A KEGG organism pathway
Organism: Bartonella sp. WD16.2 (Prokaryotes > Bacteria > Alphaproteobacteria > Bartonella)
Projected from a reference pathway through KEGG orthologs, so not all of it need apply to this organism.

[Interactions and regulation (reference wiring, genes placed by orthology)]
* Orthophosphate is linked to the complex of BWD162_000570 [pstB] + BWD162_000560 [pstA] + BWD162_000550 [pstC] + BWD162_000540 [pstS] (relation type not given).
* L-Glutamate/L-Aspartate is linked to the complex of BWD162_008540 [gltL] + BWD162_008520 [gltJ] + BWD162_008530 [gltK] + BWD162_008510 [gltI] (relation type not given).
* Lipoprotein is linked to the complex of BWD162_006950 [lolD] + BWD162_006940 [lolC_E_F] (relation type not given).
* Lipopolysaccharide is linked to the complex of BWD162_014900 [lptB] + BWD162_003540 [lptG] + BWD162_003550 [lptF] (relation type not given).
* Heme is linked to the complex of BWD162_015800 [ccmA] + BWD162_015790 [ccmB] + BWD162_015780 [ccmC] (relation type not given).
* L-Valine/L-Leucine/L-Isoleucine is linked to the complex of BWD162_005900 [livF] + BWD162_005910 [livG] + BWD162_005920 [livM] + BWD162_005930 [livH] + BWD162_005940 [livK] (relation type not given).
* D-Methionine is linked to the complex of BWD162_010450 [metN] + BWD162_010460 [metI] + BWD162_010440 [metQ] (relation type not given).
* Fe2+/Manganese is linked to the complex of BWD162_015520 [sitB] + BWD162_015540 [sitD] + BWD162_015530 [sitC] + BWD162_015510 [sitA] (relation type not given).
* Biotin is linked to the complex of BWD162_010870 [bioN] + BWD162_010860 [bioM] + BWD162_010880 [bioY] (relation type not given).
* Biotin is linked to BWD162_010880 [bioY] (relation type not given).
* sn-Glycerol 3-phosphate is linked to the complex of BWD162_001950 [ugpC] + BWD162_001960 [ugpE] + BWD162_001970 [ugpA] + BWD162_001980 [ugpB] (relation type not given).

[Genes]
* BWD162_001980: carbohydrate ABC transporter substrate-binding protein, CUT1 family [K05813]
* BWD162_001970: carbohydrate ABC transporter membrane protein 1,CUT1 family [K05814]
* BWD162_001960: carbohydrate ABC transporter membrane protein 2,CUT1 family [K05815]
* BWD162_001950: carbohydrate ABC transporter ATP-binding protein, CUT1 family [K05816; EC 7.6.2.10]
* BWD162_000540: phosphate ABC transporter substrate-binding protein, PhoT family [K02040]
* BWD162_000550: phosphate ABC transporter membrane protein 1, PhoT family [K02037]
* BWD162_000560: phosphate ABC transporter membrane protein 2, PhoT family [K02038]
* BWD162_000570: phosphate ABC transporter ATP-binding protein, PhoT family [K02036; EC 7.3.2.1]
* BWD162_008510: amino acid ABC transporter substrate-binding protein, PAAT family [K10001]
* BWD162_008530: amino acid ABC transporter membrane protein 2, PAAT family [K10002]
* BWD162_008520: amino acid ABC transporter membrane protein 1, PAAT family [K10003]
* BWD162_008540: amino acid ABC transporter ATP-binding protein, PAAT family/L-glutamate ABC transporter ATP-bindingprotein/L-aspartate ABC transporter ATP-binding protein [K10004; EC 7.4.2.1]
* BWD162_005940: amino acid/amide ABC transporter substrate-binding protein, HAAT family [K01999]
* BWD162_005930: amino acid/amide ABC transporter membrane protein 1, HAAT family [K01997]
* BWD162_005920: amino acid/amide ABC transporter membrane protein 2, HAAT family [K01998]
* BWD162_005910: amino acid/amide ABC transporter ATP-binding protein 1, HAAT family [K01995]
* BWD162_005900: amino acid/amide ABC transporter ATP-binding protein 2, HAAT family [K01996]
* BWD162_010440: D-methionine transport system substrate-binding protein [K02073]
* BWD162_010460: D-methionine transport system permease protein [K02072]
* BWD162_010450: D-methionine transport system ATP-binding protein [K02071]
* BWD162_000490: microcin C transport system permease protein [K13894]
* BWD162_000500: microcin C transport system permease protein [K13895]
* BWD162_000510: microcin C transport system ATP-binding protein [K13896]
* BWD162_015510: manganese/iron transport system substrate-binding protein [K11604]
* BWD162_015530: manganese/iron transport system permease protein [K11605]
* BWD162_015540: manganese/iron transport system permease protein [K11606]
* BWD162_015520: manganese/iron transport system ATP-binding protein [K11607]
* BWD162_010880: biotin transport system substrate-specific component [K03523]
* BWD162_010870: biotin transport system permease protein [K16783]
* BWD162_010860: biotin transport system ATP-binding protein [K16784; EC 7.6.2.-]
* BWD162_006940: lipoprotein-releasing system permease protein [K09808]
* BWD162_006950: lipoprotein-releasing system ATP-binding protein [K09810; EC 7.6.2.-]
* BWD162_015780: heme exporter protein C [K02195]
* BWD162_015790: heme exporter protein B [K02194]
* BWD162_015800: heme exporter protein A [K02193; EC 7.6.2.5]
* BWD162_003550: lipopolysaccharide export system permease protein [K07091]
* BWD162_003540: lipopolysaccharide export system permease protein [K11720]
* BWD162_014900: lipopolysaccharide export system ATP-binding protein [K06861; EC 7.5.2.5]
* BWD162_013770: cell division transport system permease protein [K09811]
* BWD162_013760: cell division transport system ATP-binding protein [K09812]
* BWD162_015180: ATP-binding cassette, subfamily B [K11085; EC 7.5.2.6]
* BWD162_003310: ATP-binding cassette, subfamily B [K24821]
* BWD162_013790: macrolide transport system ATP-binding/permease protein [K05685; EC 7.6.2.-]

This pathway is ABC transporters - Bartonella sp. WD16.2.
KEGG pathway barw02010
Class: Environmental Information Processing > Membrane transport
